A KEGG organism pathway
Organism: Streptomyces sp. CMC78 (Prokaryotes > Bacteria > Actinomycetota > Streptomyces)
Genes are placed on KEGG's reference pathway by orthology. The organism may not use every step.
Only part of this genome's gene assignments is listed here.

## Reactions
* Dolichyl phosphate D-mannose + [Protein]-L-serine => (Man)1 (Ser/Thr)1. Dolichyl phosphate D-mannose + [Protein]-L-serine <=> Dolichyl phosphate + G13027 (R07620, EC 2.4.1.109). Catalysed by dolichyl-phosphate-mannose-protein mannosyltransferase: SCMC78_44740.

Name of this pathway: Mannose type O-glycan biosynthesis - Streptomyces sp. CMC78
KEGG pathway stcm00515
Class: Metabolism > Glycan biosynthesis and metabolism

Biosynthesis of mammalian O-mannosyl glycans is initiated by the transfer of mannose from mannose-P-Dol to serine or threonine residue, followed by extensions with N-acetylglucosamine (GlcNAc) and galactose (Gal) to generate core M1, M2 and M3 glycans. Core M1 and M2 glycans can then be further attached by fucose residues, sialic acid terminals and sulfatded glucuroinc acid terminals. Core M3 glycan is involved in the synthesis of alpha-dystroglycan, a heavily glycosylated protein found in muscle and brain tissues. Core M3 glycan contains a tandem repeat of ribitol 5-phosphate (Rbo5P) and -alpha3-GlcA-beta3-Xyl- repeating structures. Defects of genes encoding core glycans and modified core M3 glycans are associated with various congenital diseases, such as muscular dystrophies caused by reduced O-mannosylation of alpha-dystroglycan in skeletal muscles.
